Path2Models BMID000000140325: Biosynthesis of ansamycins
Organism: Ammonifex degensii (strain DSM 10501 / KC4)
1 reaction and 3 genes.
The model assigns no subsystems; reactions are grouped by the KEGG pathway of their KEGG reaction, so a group may be only a fragment of its pathway. Arrows are two-way because the pipeline did not curate directions.

1. sedoheptulose-7-phosphate:D-glyceraldehyde-3-phosphate glycolaldehydetransferase (MNXR60191_i), EC 2.2.1.-, 2.2.1.1
   sedoheptulose 7-phosphate(2-) + 1-deoxy-1-imino-D-erythrose 4-phosphate <=> 3-amino-3-deoxy-D-fructose 6-phosphate + D-ribose 5-phosphate  (intracellular)
   Genes: Adeg_0469 or Adeg_0470 or Adeg_1860

Genes: Adeg_0469, Adeg_0470, Adeg_1860